Cardiolipin Biosynthesis CL(11:0/20:0/20:0/a-25:0) (SMP0259881)

Organism: Mus musculus
Category: Metabolite Pathway / Metabolic

Summary:
Cardiolipin (CL) is an important component of the inner mitochondrial membrane where it constitutes about 20% of the total lipid composition. It is essential for the optimal function of numerous enzymes that are involved in mitochondrial energy metabolism (Wikipedia). Cardiolipin biosynthesis occurs mainly in the mitochondria, but there also exists an alternative synthesis route for CDP-diacylglycerol that takes place in the endoplasmic reticulum. This second route may supplement this pathway. All membrane-localized enzymes are coloured dark green in the image. First, dihydroxyacetone phosphate (or glycerone phosphate) from glycolysis is used by the cytosolic enzyme glycerol-3-phosphate dehydrogenase [NAD(+)] to synthesize sn-glycerol 3-phosphate. Second, the mitochondrial outer membrane enzyme glycerol-3-phosphate acyltransferase esterifies an acyl-group to the sn-1 position of sn-glycerol 3-phosphate to form 1-acyl-sn-glycerol 3-phosphate (lysophosphatidic acid or LPA). Third, the enzyme 1-acyl-sn-glycerol-3-phosphate acyltransferase converts LPA into phosphatidic acid (PA or 1,2-diacyl-sn-glycerol 3-phosphate) by esterifying an acyl-group to the sn-2 position of the glycerol backbone. PA is then transferred to the inner mitochondrial membrane to continue cardiolipin synthesis. Fourth, magnesium-dependent phosphatidate cytidylyltransferase catalyzes the conversion of PA into CDP-diacylglycerol. Fifth, CDP-diacylglycerol--glycerol-3-phosphate 3-phosphatidyltransferase synthesizes phosphatidylglycerophosphate (PGP). Sixth, phosphatidylglycerophosphatase and protein-tyrosine phosphatase dephosphorylates PGP to form phosphatidylglycerol (PG). Last, cardiolipin synthase catalyzes the synthesis of cardiolipin by transferring a phosphatidyl group from a second CDP-diacylglycerol to PG. It requires a divalent metal cation cofactor.

References:
PMID 3027100, PMID 3755721, PMID 3015943, PMID 1721057, PMID 16682971, PMID 16141072